1262944.0 (lanl/friendlyNets): Glycine, serine and threonine metabolism
Organism: Roseburia sp. CAG:303
16 reactions and 14 genes.
The model file names no subsystems; reactions are grouped by the subsystem or pathway that their identifiers have in BiGG, VMH, KEGG or MetaCyc, so a group may be only a fragment of its pathway.

1. ATP:L-aspartate 4-phosphotransferase (rxn00337_c0), EC 2.7.2.4
   ATP + L-Aspartate <=> 4-Phospho-L-aspartate + ADP  (cytosol)
   Genes: CDE53866.1

2. L-Aspartate-4-semialdehyde:NADP+ oxidoreductase (phosphorylating) (rxn01643_c0), EC 1.2.1.11
   NADPH + H+ + 4-Phospho-L-aspartate => NADP + Phosphate + L-Aspartate4-semialdehyde  (cytosol)
   Genes: CDE53505.1

3. L-Homoserine:NAD+ oxidoreductase (rxn01301_c0), EC 1.1.1.3
   L-Homoserine + NAD <=> NADH + H+ + L-Aspartate4-semialdehyde  (cytosol)
   Genes: CDE52694.1

4. L-Homoserine:NADP+ oxidoreductase (rxn01302_c0), EC 1.1.1.3
   NADP + L-Homoserine <=> NADPH + H+ + L-Aspartate4-semialdehyde  (cytosol)
   Genes: CDE52694.1

5. ATP:(R)-glycerate 3-phosphotransferase (rxn01102_c0), EC 2.7.1.31
   Glycerate + ATP => 3-Phosphoglycerate + ADP + H+  (cytosol)
   Genes: CDE55534.1

6. 3-Phospho-D-glycerate:NAD+ 2-oxidoreductase (rxn01101_c0), EC 1.1.1.95
   NAD + 3-Phosphoglycerate <=> 3-Phosphonooxypyruvate + NADH + H+  (cytosol)
   Genes: CDE53368.1

7. 3-Phosphoserine:2-oxoglutarate aminotransferase (rxn02914_c0), EC 2.6.1.52
   2-Oxoglutarate + phosphoserine <=> L-Glutamate + 3-Phosphonooxypyruvate  (cytosol)
   Genes: CDE53369.1

8. Sarcosine:oxygen oxidoreductase (demethylating) (rxn00433_c0), EC 1.5.3.1
   Sarcosine + H2O + O2 => Formaldehyde + H2O2 + Glycine  (cytosol)
   Genes: CDE52666.1

9. 5,10-Methylenetetrahydrofolate:glycine hydroxymethyltransferase (rxn00692_c0), EC 2.1.2.1
   H2O + Glycine + 5-10-Methylenetetrahydrofolate <=> Tetrahydrofolate + L-Serine  (cytosol)
   Genes: CDE52946.1

10. L-serine ammonia-lyase (rxn00165_c0), EC 4.2.1.13, 4.3.1.17, 4.3.1.19
   L-Serine => Pyruvate + NH3  (cytosol)
   Genes: CDE52926.1

11. L-serine hydro-lyase [adding 1-C-(indol-3-yl)glycerol 3-phosphate; L-tryptophan and glyceraldehyde-3-phosphate-forming] (rxn01964_c0), EC 4.2.1.20
   L-Serine + Indoleglycerol phosphate => H2O + L-Tryptophan + Glyceraldehyde3-phosphate  (cytosol)
   Genes: CDE52801.1 and CDE52802.1

12. ATP:L-homoserine O-phosphotransferase (rxn01300_c0), EC 2.7.1.39
   ATP + L-Homoserine => O-Phospho-L-homoserine + ADP + H+  (cytosol)
   Genes: CDE55554.1

13. O-phospho-L-homoserine phosphate-lyase (adding water;L-threonine-forming) (rxn01069_c0), EC 4.2.3.1, 4.2.99.2
   H2O + O-Phospho-L-homoserine => Phosphate + L-Threonine  (cytosol)
   Genes: CDE53691.1

14. L-threonine ammonia-lyase (2-oxobutanoate-forming) (rxn00737_c0), EC 4.3.1.19
   L-Threonine => 2-Oxobutyrate + NH3  (cytosol)
   Genes: CDE52926.1

15. O-phospho-L-serine phosphohydrolase (rxn00420_c0), EC 3.1.3.3
   phosphoserine + H2O => Phosphate + L-Serine  (cytosol)
   Genes: CDE55554.1

16. choline dehydrogenase (rxn10770_c0), EC 1.1.1.1
   Choline + NAD <=> Betaine aldehyde + NADH + H+  (cytosol)
   Genes: CDE53842.1